One subsystem of AGORA2 Cutibacterium acnes HL002PA1, a genome-scale metabolic model of Cutibacterium acnes HL002PA1, version 2.01: 159 reactions and 65 genes (part 1 of 2).

1. 2-Acyl-1-(1-alkenyl)-sn-glycero-3-phosphate hydrolase
   2-Acyl-1-(1-Alkenyl)-Sn-Glycero-3-Phosphate + Water <=> 1-Alkenyl-2-acylglycerol + 2 proton + hydrogenphosphate  (cytosol)
   Genes: WP_032500099.1

2. CDPcholine:1-alkenyl-2-acylglycerol cholinephosphotransferase
   1-Alkenyl-2-acylglycerol + CDPcholine <=> Choline plasmalogen + CMP + proton  (cytosol)
   Genes: WP_002524713.1

3. 1-tetradecanoyl-sn-glycerol 3-phosphate O-acyltransferase (n-C12:0), EC 2.3.1.51
   1-acyl-sn-glycerol 3-phosphate(2-) + Dodecanoyl-ACP (n-C12:0ACP) => acyl carrier protein + 1,2-didodecanoyl-sn-glycerol 3-phosphate  (cytosol)
   Genes: HMPREF9613_RS05445 or HMPREF9613_RS00205 or WP_002516470.1 or HMPREF9613_RS06645 or WP_002515236.1 or WP_032501366.1 or WP_002517791.1
   MetaNetX MNXR68311

4. 2-methylbutanoyl-CoA[acyl-carrier-protein] transferase, EC 2.3.1.180
   2-methylbutanoyl-CoA(4-) + acyl carrier protein <=> 2-methylbutanoyl-ACP,2-methylbutyryl-ACP + Coenzyme A  (cytosol)
   Genes: HMPREF9613_RS04270
   MetaNetX MNXR53357

5. 14-methyl-hexa-decanoyl-ACP[acyl-carrier-protein] transferase, EC 2.3.1.180
   14-methyl-hexa-decanoyl-ACP + Coenzyme A <=> acyl carrier protein + fa12coa,Anteiso-C17:0 CoA Anteisoheptadecanoyl-CoA  (cytosol)
   Genes: HMPREF9613_RS04270
   MetaNetX MNXR53361

6. 12-methyl-tetra-decanoyl-ACP[acyl-carrier-protein] transferase, EC 2.3.1.180
   12-methyl-tetra-decanoyl-ACP + Coenzyme A <=> acyl carrier protein + fa4coa,Anteiso-C15:0 CoA Anteisopentadecanoyl-CoA  (cytosol)
   Genes: HMPREF9613_RS04270
   MetaNetX MNXR53360

7. 2-methylpropionyl-CoA[acyl-carrier-protein] transferase, EC 2.3.1.180
   acyl carrier protein + isobutyryl-CoA(4-) <=> 2-methylpropionyl-ACP,isobutyryl-ACP + Coenzyme A  (cytosol)
   Genes: HMPREF9613_RS04270
   MetaNetX MNXR53359

8. 14-methyl-pentadecanoyl-ACP[acyl-carrier-protein] transferase, EC 2.3.1.180
   14-methyl-pentadecanoyl-ACP + Coenzyme A <=> acyl carrier protein + fa6coa,Iso-C16:0 CoA Isohexadecanoyl-CoA  (cytosol)
   Genes: HMPREF9613_RS04270
   MetaNetX MNXR53365

9. 15-methyl-hexa-decanoyl-ACP[acyl-carrier-protein] transferase, EC 2.3.1.180
   15-methyl-hexa-decanoyl-ACP + Coenzyme A <=> acyl carrier protein + fa11coa, Iso-C17:0 CoA Isoheptadecanoyl-CoA  (cytosol)
   Genes: HMPREF9613_RS04270
   MetaNetX MNXR53363

10. 13-methyl-tetra-decanoyl-ACP[acyl-carrier-protein] transferase, EC 2.3.1.180
   13-methyl-tetra-decanoyl-ACP + Coenzyme A <=> acyl carrier protein + fa3coa,Iso-C15:0 CoA Isopentadecanoyl-CoA  (cytosol)
   Genes: HMPREF9613_RS04270
   MetaNetX MNXR53362

11. 12-methyl-tridecanoyl-ACP[acyl-carrier-protein] transferase, EC 2.3.1.180
   12-methyl-tridecanoyl-ACP + Coenzyme A <=> acyl carrier protein + fa1coa,Iso-C14:0 CoA Isotetradecanoyl-CoA  (cytosol)
   Genes: HMPREF9613_RS04270
   MetaNetX MNXR53364

12. 3-methylbutanoyl-CoA[acyl-carrier-protein] transferase, EC 2.3.1.180
   acyl carrier protein + Isovaleryl-CoA <=> 3-methylbutanoyl-ACP,isovaleryl-ACP + Coenzyme A  (cytosol)
   Genes: HMPREF9613_RS04270
   MetaNetX MNXR53358

13. hexadecanoyl-ACP[acyl-carrier-protein] transferase, EC 2.3.1.180
   Coenzyme A + Palmitoyl-ACP (n-C16:0ACP) <=> acyl carrier protein + Palmitoyl-CoA (n-C16:0CoA)  (cytosol)
   Genes: HMPREF9613_RS04270
   MetaNetX MNXR78083

14. stearyl-ACP[acyl-carrier-protein] transferase, EC 2.3.1.180
   Coenzyme A + Octadecanoyl-ACP (n-C18:0ACP) <=> acyl carrier protein + Stearoyl-CoA (n-C18:0CoA)  (cytosol)
   Genes: HMPREF9613_RS04270
   MetaNetX MNXR53368

15. tetradecanoyl-ACP[acyl-carrier-protein] transferase, EC 2.3.1.180
   Coenzyme A + Myristoyl-ACP (n-C14:0ACP) <=> acyl carrier protein + Tetradecanoyl-CoA (n-C14:0CoA)  (cytosol)
   Genes: HMPREF9613_RS04270
   MetaNetX MNXR53366

16. myristoyl-1-acylglycerol-3-phosphate O-acyltransferase, EC 2.3.1.51
   1-tetradecanoyl-sn-glycerol 3-phosphate + Tetradecanoyl-CoA (n-C14:0CoA) => Coenzyme A + 1,2-ditetradecanoyl-sn-glycerol 3-phosphate  (cytosol)
   Genes: HMPREF9613_RS00205 or HMPREF9613_RS05445 or WP_002515236.1 or HMPREF9613_RS06645 or WP_002516470.1 or WP_002517791.1 or WP_032501366.1
   MetaNetX MNXR94333

17. CDP-diacylglycerol synthetase (n-C14:0), EC 2.7.7.41
   CTP + proton + 1,2-ditetradecanoyl-sn-glycerol 3-phosphate => CDP-1,2-ditetradecanoylglycerol + Diphosphate  (cytosol)
   Genes: WP_002516978.1 or HMPREF9613_RS01035
   MetaNetX MNXR82152

18. Phosphatidylglycerol synthase (n-C14:0), EC 2.7.8.5
   CDP-1,2-ditetradecanoylglycerol + Glycerol 3-phosphate => CMP + proton + Phosphatidylglycerophosphate (ditetradecanoyl, n-C14:0)  (cytosol)
   Genes: HMPREF9613_RS04165 or HMPREF9613_RS03800 or HMPREF9613_RS03805 or WP_002517845.1 or WP_002513638.1 or WP_002518986.1
   MetaNetX MNXR69693

19. stearoyl-1-acylglycerol-3-phosphate O-acyltransferase, EC 2.3.1.51
   1-octadecanoyl-sn-glycerol 3-phosphate + Stearoyl-CoA (n-C18:0CoA) => Coenzyme A + 1,2-dioctadecanoyl-sn-glycerol 3-phosphate  (cytosol)
   Genes: HMPREF9613_RS00205 or HMPREF9613_RS05445 or WP_002515236.1 or WP_002516470.1 or HMPREF9613_RS06645 or WP_002517791.1 or WP_032501366.1
   MetaNetX MNXR94334

20. CDP-diacylglycerol synthetase (n-C18:0), EC 2.7.7.41
   CTP + proton + 1,2-dioctadecanoyl-sn-glycerol 3-phosphate => CDP-1,2-dioctadecanoylglycerol + Diphosphate  (cytosol)
   Genes: WP_002516978.1 or HMPREF9613_RS01035
   MetaNetX MNXR82154

21. Phosphatidylglycerol synthase (n-C18:0), EC 2.7.8.5
   CDP-1,2-dioctadecanoylglycerol + Glycerol 3-phosphate => CMP + proton + Phosphatidylglycerophosphate (dioctadecanoyl, n-C18:0)  (cytosol)
   Genes: WP_002517845.1 or WP_002513638.1 or WP_002518986.1 or HMPREF9613_RS04165 or HMPREF9613_RS03805 or HMPREF9613_RS03800
   MetaNetX MNXR69698

22. phosphatidylglycerol phosphate phosphatase (n-C18:0), EC 3.1.3.27
   Water + Phosphatidylglycerophosphate (dioctadecanoyl, n-C18:0) => Phosphatidylglycerol (dioctadecanoyl, n-C18:0) + hydrogenphosphate  (cytosol)
   MetaNetX MNXR69686

23. stearoyl-cardiolipin synthase, EC 2.7.8.-
   2 Phosphatidylglycerol (dioctadecanoyl, n-C18:0) <=> cardiolipin (tetraoctadecanoyl, n-C18:0) + Glycerol  (cytosol)
   Genes: HMPREF9613_RS02045
   MetaNetX MNXR80555

24. myristoyl-cardiolipin synthase, EC 2.7.8.-
   2 Phosphatidylglycerol (ditetradecanoyl, n-C14:0) <=> cardiolipin (tetratetradecanoyl, n-C14:0) + Glycerol  (cytosol)
   Genes: HMPREF9613_RS02045
   MetaNetX MNXR94338

25. palmitoyl-cardiolipin synthase, EC 2.7.8.-
   2 Phosphatidylglycerol (dihexadecanoyl, n-C16:0) <=> cardiolipin (tetrahexadecanoyl, n-C16:0) + Glycerol  (cytosol)
   Genes: HMPREF9613_RS02045
   MetaNetX MNXR80553

26. anteisopentadecanoyl-cardiolipin synthase, EC 2.7.8.-
   2 Phosphatidylglycerol (12-methyl-tetradecanoyl, anteiso-C15) <=> cardiolipin (12-methyl-tetradecanoyl, anteiso-C15) + Glycerol  (cytosol)
   Genes: HMPREF9613_RS02045
   MetaNetX MNXR80560

27. anteisoheptadecanoyl-cardiolipin synthase, EC 2.7.8.-
   2 Phosphatidylglycerol (14-methyl-hexadecanoyl, anteiso-C17) <=> cardiolipin (14-methyl-hexadecanoyl, anteiso-C17) + Glycerol  (cytosol)
   Genes: HMPREF9613_RS02045
   MetaNetX MNXR80557

28. isotetradecanoyl-cardiolipin synthase, EC 2.7.8.-
   2 Phosphatidylglycerol (12-methyltridecanoyl, iso-C14) <=> cardiolipin (12-methyl-tridecanoyl, iso-C14) + Glycerol  (cytosol)
   Genes: HMPREF9613_RS02045
   MetaNetX MNXR80558

29. isopentadecanoyl-cardiolipin synthase, EC 2.7.8.-
   2 Phosphatidylglycerol (13-methyltetradecanoyl, iso-C15) <=> cardiolipin (13-methyl-tetradecanoyl, iso-C15) + Glycerol  (cytosol)
   Genes: HMPREF9613_RS02045
   MetaNetX MNXR80559

30. isohexadecanoyl-cardiolipin synthase, EC 2.7.8.-
   2 Phosphatidylglycerol (14-methylpentadecanoyl, iso-C16) <=> cardiolipin (14-methyl-pentadecanoyl, iso-C16) + Glycerol  (cytosol)
   Genes: HMPREF9613_RS02045
   MetaNetX MNXR80561

31. isoheptadecanoyl-cardiolipin synthase, EC 2.7.8.-
   2 Phosphatidylglycerol (15-methyl-hexadecanoyl, iso-C17) <=> cardiolipin (15-methyl-hexadecanoyl, iso-C17) + Glycerol  (cytosol)
   Genes: HMPREF9613_RS02045
   MetaNetX MNXR80556

32. Glycerol Kinase, EC 2.7.1.30
   ATP + Glycerol => ADP + Glycerol 3-phosphate + proton  (cytosol)
   Genes: WP_002524547.1 or HMPREF9613_RS09655
   Rhea 21647; KEGG R00847; MetaNetX MNXR100348

33. glycerol-3-phosphate acyltransferase (C18:0), EC 2.3.1.15
   Glycerol 3-phosphate + Octadecanoyl-ACP (n-C18:0ACP) => 1-octadecanoyl-sn-glycerol 3-phosphate + acyl carrier protein  (cytosol)
   MetaNetX MNXR82926

34. 1-octadecanoyl-sn-glycerol 3-phosphate O-acyltransferase (n-C18:0), EC 2.3.1.51
   1-octadecanoyl-sn-glycerol 3-phosphate + Octadecanoyl-ACP (n-C18:0ACP) => acyl carrier protein + 1,2-dioctadecanoyl-sn-glycerol 3-phosphate  (cytosol)
   Genes: HMPREF9613_RS05445 or HMPREF9613_RS00205 or HMPREF9613_RS06645 or WP_002516470.1 or WP_002515236.1 or WP_032501366.1 or WP_002517791.1
   MetaNetX MNXR81586

35. Phosphatidate phosphatase (n-C18:0), EC 3.1.3.4
   Water + 1,2-dioctadecanoyl-sn-glycerol 3-phosphate => 1,2-Diacyl-sn-glycerol (dioctadecanoyl, n-C18:0) + hydrogenphosphate  (cytosol)
   MetaNetX MNXR94236

36. diacylglycerol kinase (n-C18:0), EC 2.7.1.107
   1,2-Diacyl-sn-glycerol (dioctadecanoyl, n-C18:0) + ATP => ADP + proton + 1,2-dioctadecanoyl-sn-glycerol 3-phosphate  (cytosol)
   Genes: WP_002515033.1 or WP_002522165.1
   MetaNetX MNXR94183

37. Lysophospholipase L1 (2-acylglycerophosphotidate, n-C18:0), EC 3.1.1.5
   1-octadecanoyl-sn-glycerol 3-phosphate + Water => Glycerol 3-phosphate + proton + octadecanoate (n-C18:0)  (cytosol)
   Genes: (HMPREF9613_RS06060 or HMPREF9613_RS06065 or WP_002518388.1 or WP_002515422.1 or HMPREF9613_RS10975) or (HMPREF9613_RS09960 or HMPREF9613_RS00560 or HMPREF9613_RS00565 or HMPREF9613_RS09965)
   MetaNetX MNXR69336

38. anteisoheptadecanoyl-glycerol-3-phosphate O-acyltransferase, EC 2.3.1.15
   fa12coa,Anteiso-C17:0 CoA Anteisoheptadecanoyl-CoA + Glycerol 3-phosphate => 1-anteisoheptadecanoyl-sn-glycerol 3-phosphate (14-methyl-hexadecanoyl, anteiso-C17) + Coenzyme A  (cytosol)
   MetaNetX MNXR28663

39. anteisoheptadecanoyl-1-acylglycerol-3-phosphate O-acyltransferase, EC 2.3.1.51
   1-anteisoheptadecanoyl-sn-glycerol 3-phosphate (14-methyl-hexadecanoyl, anteiso-C17) + fa12coa,Anteiso-C17:0 CoA Anteisoheptadecanoyl-CoA => Coenzyme A + 1,2-dianteisoheptadecanoyl-sn-glycerol 3-phosphate (14-methyl-hexadecanoyl, anteiso-C17)  (cytosol)
   Genes: WP_002517791.1 or WP_032501366.1 or HMPREF9613_RS00205 or HMPREF9613_RS05445 or WP_002515236.1 or WP_002516470.1 or HMPREF9613_RS06645
   MetaNetX MNXR28671

40. anteisoheptadecanoyl-phosphatidate cytidylyltransferase, EC 2.7.7.41
   CTP + proton + 1,2-dianteisoheptadecanoyl-sn-glycerol 3-phosphate (14-methyl-hexadecanoyl, anteiso-C17) => CDP-1,2-dianteisoheptadecanoylglycerol (14-methyl-hexadecanoyl, anteiso-C17) + Diphosphate  (cytosol)
   Genes: WP_002516978.1 or HMPREF9613_RS01035
   MetaNetX MNXR80502

41. anteisoheptadecanoyl-CDPdiacylglycerolsn-glycerol-3-phosphate 3-phosphatidyltransferase, EC 2.7.8.5
   CDP-1,2-dianteisoheptadecanoylglycerol (14-methyl-hexadecanoyl, anteiso-C17) + Glycerol 3-phosphate => CMP + proton + Phosphatidylglycerophosphate (14-methyl-hexadecanoyl, anteiso-C17)  (cytosol)
   Genes: HMPREF9613_RS03805 or HMPREF9613_RS03800 or HMPREF9613_RS04165 or WP_002518986.1 or WP_002513638.1 or WP_002517845.1
   MetaNetX MNXR28717

42. anteisoheptadecanoyl-Phosphatidylglycerophosphate phosphohydrolase, EC 3.1.3.27
   Water + Phosphatidylglycerophosphate (14-methyl-hexadecanoyl, anteiso-C17) => Phosphatidylglycerol (14-methyl-hexadecanoyl, anteiso-C17) + hydrogenphosphate  (cytosol)
   MetaNetX MNXR28723

43. anteisoheptadecanoyl-CDPdiacylglycerol-serine O-phosphatidyltransferase, EC 2.7.8.8
   CDP-1,2-dianteisoheptadecanoylglycerol (14-methyl-hexadecanoyl, anteiso-C17) + L-serine => CMP + proton + Phosphatidylserine (14-methyl-hexadecanoyl, anteiso-C17)  (cytosol)
   MetaNetX MNXR28684

44. anteisoheptadecanoyl-phosphatidylserine decarboxylase, EC 4.1.1.65
   proton + Phosphatidylserine (14-methyl-hexadecanoyl, anteiso-C17) => Carbon dioxide + Phosphatidylethanolamine (14-methyl-hexadecanoyl, anteiso-C17)  (cytosol)
   MetaNetX MNXR28690

45. anteisoheptadecanoyl-phosphatidic acid phosphatase, EC 3.1.3.4
   Water + 1,2-dianteisoheptadecanoyl-sn-glycerol 3-phosphate (14-methyl-hexadecanoyl, anteiso-C17) => 1,2-Dianteisoheptadecanoyl-sn-glycerol + hydrogenphosphate  (cytosol)
   MetaNetX MNXR28696

46. anteisoheptadecanoyl-UDP-glucosyltransferase (monoglucosyl)
   1,2-Dianteisoheptadecanoyl-sn-glycerol + UDPglucose <=> proton + Monoglucosyl-1,2 dianteisoheptadecanoylglycerol + UDP  (cytosol)
   MetaNetX MNXR80529

47. anteisoheptadecanoyl-UDP-glucosyltransferase (diglucosyl)
   Monoglucosyl-1,2 dianteisoheptadecanoylglycerol + UDPglucose <=> Diglucosyl-1,2 dianteisoheptadecanoylglycerol + proton + UDP  (cytosol)
   MetaNetX MNXR80520

48. anteisoheptadecanoyl-Diacylglycerol kinase, EC 2.7.1.107
   1,2-Dianteisoheptadecanoyl-sn-glycerol + ATP => ADP + proton + 1,2-dianteisoheptadecanoyl-sn-glycerol 3-phosphate (14-methyl-hexadecanoyl, anteiso-C17)  (cytosol)
   Genes: WP_002522165.1 or WP_002515033.1
   MetaNetX MNXR28711

49. isoheptadecanoyl-glycerol-3-phosphate O-acyltransferase, EC 2.3.1.15
   Glycerol 3-phosphate + fa11coa, Iso-C17:0 CoA Isoheptadecanoyl-CoA => 1-isoheptadecanoyl-sn-glycerol 3-phosphate (15-methyl-hexadecanoyl, iso-C17) + Coenzyme A  (cytosol)
   MetaNetX MNXR28662

50. isoheptadecanoyl-1-acylglycerol-3-phosphate O-acyltransferase, EC 2.3.1.51
   1-isoheptadecanoyl-sn-glycerol 3-phosphate (15-methyl-hexadecanoyl, iso-C17) + fa11coa, Iso-C17:0 CoA Isoheptadecanoyl-CoA => Coenzyme A + 1,2-diisoheptadecanoyl-sn-glycerol 3-phosphate (15-methyl-hexadecanoyl, iso-C17)  (cytosol)
   Genes: WP_032501366.1 or WP_002517791.1 or HMPREF9613_RS05445 or HMPREF9613_RS00205 or HMPREF9613_RS06645 or WP_002516470.1 or WP_002515236.1
   MetaNetX MNXR28672

51. isoheptadecanoyl-phosphatidate cytidylyltransferase, EC 2.7.7.41
   CTP + proton + 1,2-diisoheptadecanoyl-sn-glycerol 3-phosphate (15-methyl-hexadecanoyl, iso-C17) => CDP-1,2-diisoheptadecanoylglycerol (15-methyl-hexadecanoyl, iso-C17) + Diphosphate  (cytosol)
   Genes: HMPREF9613_RS01035 or WP_002516978.1
   MetaNetX MNXR80501

52. isoheptadecanoyl-CDPdiacylglycerolsn-glycerol-3-phosphate 3-phosphatidyltransferase, EC 2.7.8.5
   CDP-1,2-diisoheptadecanoylglycerol (15-methyl-hexadecanoyl, iso-C17) + Glycerol 3-phosphate => CMP + proton + Phosphatidylglycerophosphate (15-methyl-hexadecanoyl, iso-C17)  (cytosol)
   Genes: HMPREF9613_RS03805 or HMPREF9613_RS03800 or HMPREF9613_RS04165 or WP_002513638.1 or WP_002518986.1 or WP_002517845.1
   MetaNetX MNXR28716

53. isoheptadecanoyl-Phosphatidylglycerophosphate phosphohydrolase, EC 3.1.3.27
   Water + Phosphatidylglycerophosphate (15-methyl-hexadecanoyl, iso-C17) => Phosphatidylglycerol (15-methyl-hexadecanoyl, iso-C17) + hydrogenphosphate  (cytosol)
   MetaNetX MNXR28722

54. isoheptadecanoyl-CDPdiacylglycerol-serine O-phosphatidyltransferase, EC 2.7.8.8
   CDP-1,2-diisoheptadecanoylglycerol (15-methyl-hexadecanoyl, iso-C17) + L-serine => CMP + proton + Phosphatidylserine (15-methyl-hexadecanoyl, iso-C17)  (cytosol)
   MetaNetX MNXR28683

55. isoheptadecanoyl-phosphatidylserine decarboxylase, EC 4.1.1.65
   proton + Phosphatidylserine (15-methyl-hexadecanoyl, iso-C17) => Carbon dioxide + Phosphatidylethanolamine (15-methyl-hexadecanoyl, iso-C17)  (cytosol)
   MetaNetX MNXR28689

56. isoheptadecanoyl-phosphatidic acid phosphatase, EC 3.1.3.4
   Water + 1,2-diisoheptadecanoyl-sn-glycerol 3-phosphate (15-methyl-hexadecanoyl, iso-C17) => 1,2-Diisoheptadecanoyl-sn-glycerol + hydrogenphosphate  (cytosol)
   MetaNetX MNXR28695

57. isoheptadecanoyl-Diacylglycerol kinase, EC 2.7.1.107
   1,2-Diisoheptadecanoyl-sn-glycerol + ATP => ADP + proton + 1,2-diisoheptadecanoyl-sn-glycerol 3-phosphate (15-methyl-hexadecanoyl, iso-C17)  (cytosol)
   Genes: WP_002515033.1 or WP_002522165.1
   MetaNetX MNXR28710

58. glycerol-3-phosphate cytidylyltransferase, EC 2.7.7.39
   CTP + Glycerol 3-phosphate + proton => CDPglycerol + Diphosphate  (cytosol)
   MetaNetX MNXR99874

59. Glycerol-3-Phosphate Dehydrogenase (NAD), EC 1.1.1.94
   Glycerol 3-phosphate + Nicotinamide adenine dinucleotide <=> Dihydroxyacetone phosphate + proton + Nicotinamide adenine dinucleotide - reduced  (cytosol)
   MetaNetX MNXR2438

60. Alkaline Phosphatase, EC 3.1.3.1
   Dihydroxyacetone phosphate + Water => glycerone + hydrogenphosphate  (cytosol)
   Genes: WP_002524882.1 or WP_002515785.1 or WP_002515940.1 or WP_002515873.1
   MetaNetX MNXR662

61. glycerol-3-phosphate dehydrogenase (ubiquinone-8), EC 1.1.99.5
   Glycerol 3-phosphate + Ubiquinone-8 => Dihydroxyacetone phosphate + Ubiquinol-8  (cytosol)
   Genes: WP_002516474.1
   MetaNetX MNXR69074

62. glycerol-3-phosphate dehydrogenase (menaquinone-8), EC 1.1.99.5
   Glycerol 3-phosphate + Menaquinone 8 => Dihydroxyacetone phosphate + Menaquinol 8  (cytosol)
   Genes: HMPREF9613_RS06705 and (WP_002516442.1 or HMPREF9613_RS06700)
   MetaNetX MNXR26706

63. glycerol-3-phosphate dehydrogenase (demethylmenaquinone-8), EC 1.1.99.5
   2-Demethylmenaquinone 8 + Glycerol 3-phosphate => 2-Demethylmenaquinol 8 + Dihydroxyacetone phosphate  (cytosol)
   Genes: HMPREF9613_RS06705 and (HMPREF9613_RS06700 or WP_002516442.1)
   MetaNetX MNXR69075

64. glycerol 3 phosphate dehydrogenase FAD irreversible
   Flavin adenine dinucleotide oxidized + Glycerol 3-phosphate => Dihydroxyacetone phosphate + Flavin adenine dinucleotide reduced  (cytosol)
   Genes: (WP_002516442.1 or HMPREF9613_RS06700) or HMPREF9613_RS06705 or WP_002516474.1

65. Phosphatidylglycerol synthase (n-C12:0), EC 2.7.8.5
   CDP-1,2-didodecanoylglycerol + Glycerol 3-phosphate => CMP + proton + Phosphatidylglycerophosphate (didodecanoyl, n-C12:0)  (cytosol)
   Genes: HMPREF9613_RS04165 or HMPREF9613_RS03800 or HMPREF9613_RS03805 or WP_002517845.1 or WP_002513638.1 or WP_002518986.1
   MetaNetX MNXR69692

66. Phosphatidylglycerol synthase (n-C14:1), EC 2.7.8.5
   CDP-1,2-ditetradec-7-enoylglycerol + Glycerol 3-phosphate => CMP + proton + Phosphatidylglycerophosphate (ditetradec-7-enoyl, n-C14:1)  (cytosol)
   Genes: HMPREF9613_RS04165 or HMPREF9613_RS03800 or HMPREF9613_RS03805 or WP_002517845.1 or WP_002518986.1 or WP_002513638.1
   MetaNetX MNXR69694

67. Phosphatidylglycerol synthase (n-C16:0), EC 2.7.8.5
   CDP-1,2-dihexadecanoylglycerol + Glycerol 3-phosphate => CMP + proton + Phosphatidylglycerophosphate (dihexadecanoyl, n-C16:0)  (cytosol)
   Genes: HMPREF9613_RS03805 or HMPREF9613_RS03800 or HMPREF9613_RS04165 or WP_002518986.1 or WP_002513638.1 or WP_002517845.1
   MetaNetX MNXR69695

68. Phosphatidylglycerol synthase (n-C16:1), EC 2.7.8.5
   CDP-1,2-dihexadec-9-enoylglycerol + Glycerol 3-phosphate => CMP + proton + Phosphatidylglycerophosphate (dihexadec-9-enoyl, n-C16:1)  (cytosol)
   Genes: WP_002518986.1 or WP_002513638.1 or WP_002517845.1 or HMPREF9613_RS03805 or HMPREF9613_RS03800 or HMPREF9613_RS04165
   MetaNetX MNXR69697

69. Phosphatidylglycerol synthase (n-C18:1), EC 2.7.8.5
   CDP-1,2-dioctadec-11-enoylglycerol + Glycerol 3-phosphate => CMP + proton + Phosphatidylglycerophosphate (dioctadec-11-enoyl, n-C18:1)  (cytosol)
   Genes: HMPREF9613_RS03805 or HMPREF9613_RS03800 or HMPREF9613_RS04165 or WP_002518986.1 or WP_002513638.1 or WP_002517845.1
   MetaNetX MNXR69699

70. anteisopentadecanoyl-CDPdiacylglycerolsn-glycerol-3-phosphate 3-phosphatidyltransferase, EC 2.7.8.5
   CDP-1,2-dianteisopentadecanoylglycerol (12-methyl-tetradecanoyl, anteiso-C15) + Glycerol 3-phosphate => CMP + proton + Phosphatidylglycerophosphate (12-methyl-tetradecanoyl, anteiso-C15)  (cytosol)
   Genes: WP_002517845.1 or WP_002513638.1 or WP_002518986.1 or HMPREF9613_RS04165 or HMPREF9613_RS03800 or HMPREF9613_RS03805
   MetaNetX MNXR28720

71. isotetradecanoyl-CDPdiacylglycerolsn-glycerol-3-phosphate 3-phosphatidyltransferase, EC 2.7.8.5
   CDP-1,2-diisotetradecanoylglycerol (12-methyl-tridecanoyl, iso-C14) + Glycerol 3-phosphate => CMP + proton + Phosphatidylglycerophosphate (12-methyltridecanoyl, iso-C14)  (cytosol)
   Genes: HMPREF9613_RS03805 or HMPREF9613_RS03800 or HMPREF9613_RS04165 or WP_002513638.1 or WP_002518986.1 or WP_002517845.1
   MetaNetX MNXR28718

72. isopentadecanoyl-CDPdiacylglycerolsn-glycerol-3-phosphate 3-phosphatidyltransferase, EC 2.7.8.5
   CDP-1,2-diisopentadecanoylglycerol (13-methyl-tetradecanoyl, iso-C15) + Glycerol 3-phosphate => CMP + proton + Phosphatidylglycerophosphate (13-methyltetradecanoyl, iso-C15)  (cytosol)
   Genes: WP_002517845.1 or WP_002518986.1 or WP_002513638.1 or HMPREF9613_RS04165 or HMPREF9613_RS03800 or HMPREF9613_RS03805
   MetaNetX MNXR28719

73. isohexadecanoyl-CDPdiacylglycerolsn-glycerol-3-phosphate 3-phosphatidyltransferase, EC 2.7.8.5
   CDP-1,2-diisohexadecanoylglycerol (14-methyl-pentadecanoyl, iso-C16) + Glycerol 3-phosphate => CMP + proton + Phosphatidylglycerophosphate (14-methylpentadecanoyl, iso-C16)  (cytosol)
   Genes: HMPREF9613_RS03805 or HMPREF9613_RS03800 or HMPREF9613_RS04165 or WP_002518986.1 or WP_002513638.1 or WP_002517845.1
   MetaNetX MNXR28721

74. Phosphatidylserine syntase (n-C18:0), EC 2.7.8.8
   CDP-1,2-dioctadecanoylglycerol + L-serine => CMP + proton + phosphatidylserine (dioctadecanoyl, n-C18:0)  (cytosol)
   MetaNetX MNXR69817

75. Phosphatidylserine decarboxylase (n-C18:0), EC 4.1.1.65
   proton + phosphatidylserine (dioctadecanoyl, n-C18:0) => Carbon dioxide + phosphatidylethanolamine (dioctadecanoyl, n-C18:0)  (cytosol)
   MetaNetX MNXR69806

76. palmitoyl-1-acylglycerol-3-phosphate O-acyltransferase, EC 2.3.1.51
   1-hexadecanoyl-sn-glycerol 3-phosphate + Palmitoyl-CoA (n-C16:0CoA) => Coenzyme A + 1,2-dihexadecanoyl-sn-glycerol 3-phosphate  (cytosol)
   Genes: WP_002517791.1 or WP_032501366.1 or HMPREF9613_RS00205 or HMPREF9613_RS05445 or WP_002515236.1 or HMPREF9613_RS06645 or WP_002516470.1
   MetaNetX MNXR94332

77. CDP-diacylglycerol synthetase (n-C16:0), EC 2.7.7.41
   CTP + proton + 1,2-dihexadecanoyl-sn-glycerol 3-phosphate => CDP-1,2-dihexadecanoylglycerol + Diphosphate  (cytosol)
   Genes: HMPREF9613_RS01035 or WP_002516978.1
   MetaNetX MNXR82153

78. isotetradecanoyl-1-acylglycerol-3-phosphate O-acyltransferase, EC 2.3.1.51
   1-isotetradecanoyl-sn-glycerol 3-phosphate (12-methyl-tridecanoyl, iso-C14) + fa1coa,Iso-C14:0 CoA Isotetradecanoyl-CoA => Coenzyme A + proton + 1,2-diisotetradecanoyl-sn-glycerol 3-phosphate (12-methyl-tridecanoyl, iso-C14)  (cytosol)
   Genes: WP_002517791.1 or WP_032501366.1 or WP_002515236.1 or HMPREF9613_RS06645 or WP_002516470.1 or HMPREF9613_RS00205 or HMPREF9613_RS05445
   MetaNetX MNXR28673

79. isotetradecanoyl-phosphatidate cytidylyltransferase, EC 2.7.7.41
   CTP + proton + 1,2-diisotetradecanoyl-sn-glycerol 3-phosphate (12-methyl-tridecanoyl, iso-C14) => CDP-1,2-diisotetradecanoylglycerol (12-methyl-tridecanoyl, iso-C14) + Diphosphate  (cytosol)
   Genes: WP_002516978.1 or HMPREF9613_RS01035
   MetaNetX MNXR80503

80. isopentadecanoyl-1-acylglycerol-3-phosphate O-acyltransferase, EC 2.3.1.51
   1-isopentadecanoyl-sn-glycerol 3-phosphate (13-methyl-tetradecanoyl, iso-C15) + fa3coa,Iso-C15:0 CoA Isopentadecanoyl-CoA => Coenzyme A + proton + 1,2-diisopentadecanoyl-sn-glycerol 3-phosphate (13-methyl-tetradecanoyl, iso-C15)  (cytosol)
   Genes: WP_002517791.1 or WP_032501366.1 or WP_002515236.1 or HMPREF9613_RS06645 or WP_002516470.1 or HMPREF9613_RS00205 or HMPREF9613_RS05445
   MetaNetX MNXR28674

81. isopentadecanoyl-phosphatidate cytidylyltransferase, EC 2.7.7.41
   CTP + proton + 1,2-diisopentadecanoyl-sn-glycerol 3-phosphate (13-methyl-tetradecanoyl, iso-C15) => CDP-1,2-diisopentadecanoylglycerol (13-methyl-tetradecanoyl, iso-C15) + Diphosphate  (cytosol)
   Genes: HMPREF9613_RS01035 or WP_002516978.1
   MetaNetX MNXR80504

82. isohexadecanoyl-1-acylglycerol-3-phosphate O-acyltransferase, EC 2.3.1.51
   1-isohexadecanoyl-sn-glycerol 3-phosphate (14-methyl-pentadecanoyl, iso-C16) + fa6coa,Iso-C16:0 CoA Isohexadecanoyl-CoA => Coenzyme A + proton + 1,2-diisohexadecanoyl-sn-glycerol 3-phosphate (14-methyl-pentadecanoyl, iso-C16)  (cytosol)
   Genes: WP_002515236.1 or WP_002516470.1 or HMPREF9613_RS06645 or HMPREF9613_RS00205 or HMPREF9613_RS05445 or WP_002517791.1 or WP_032501366.1
   MetaNetX MNXR28676

83. isohexadecanoyl-phosphatidate cytidylyltransferase, EC 2.7.7.41
   CTP + proton + 1,2-diisohexadecanoyl-sn-glycerol 3-phosphate (14-methyl-pentadecanoyl, iso-C16) => CDP-1,2-diisohexadecanoylglycerol (14-methyl-pentadecanoyl, iso-C16) + Diphosphate  (cytosol)
   Genes: WP_002516978.1 or HMPREF9613_RS01035
   MetaNetX MNXR80506

84. anteisopentadecanoyl-1-acylglycerol-3-phosphate O-acyltransferase, EC 2.3.1.51
   1-anteisopentadecanoyl-sn-glycerol 3-phosphate (12-methyl-tetradecanoyl, anteiso-C15) + fa4coa,Anteiso-C15:0 CoA Anteisopentadecanoyl-CoA => Coenzyme A + proton + 1,2-dianteisopentadecanoyl-sn-glycerol 3-phosphate (12-methyl-tetradecanoyl, anteiso-C15)  (cytosol)
   Genes: WP_002516470.1 or HMPREF9613_RS06645 or WP_002515236.1 or HMPREF9613_RS05445 or HMPREF9613_RS00205 or WP_032501366.1 or WP_002517791.1
   MetaNetX MNXR28675

85. anteisopentadecanoyl-phosphatidate cytidylyltransferase, EC 2.7.7.41
   CTP + proton + 1,2-dianteisopentadecanoyl-sn-glycerol 3-phosphate (12-methyl-tetradecanoyl, anteiso-C15) => CDP-1,2-dianteisopentadecanoylglycerol (12-methyl-tetradecanoyl, anteiso-C15) + Diphosphate  (cytosol)
   Genes: HMPREF9613_RS01035 or WP_002516978.1
   MetaNetX MNXR80505

86. CDP-diacylglycerol synthetase (n-C12:0), EC 2.7.7.41
   CTP + proton + 1,2-didodecanoyl-sn-glycerol 3-phosphate => CDP-1,2-didodecanoylglycerol + Diphosphate  (cytosol)
   Genes: HMPREF9613_RS01035 or WP_002516978.1
   MetaNetX MNXR68647

87. 1-tetradecanoyl-sn-glycerol 3-phosphate O-acyltransferase (n-C14:0), EC 2.3.1.51
   1-tetradecanoyl-sn-glycerol 3-phosphate + Myristoyl-ACP (n-C14:0ACP) => acyl carrier protein + 1,2-ditetradecanoyl-sn-glycerol 3-phosphate  (cytosol)
   Genes: HMPREF9613_RS05445 or HMPREF9613_RS00205 or WP_002516470.1 or HMPREF9613_RS06645 or WP_002515236.1 or WP_032501366.1 or WP_002517791.1
   MetaNetX MNXR81582

Subsystem: Glycerophospholipid metabolism